Fatty Acid Degradation in Streptomyces lydicus
Subsystem of KBase model GCF_001729485.1, a genome-scale metabolic model of Streptomyces lydicus. It holds 7 reactions and 26 genes.
The model file names no subsystems; reactions are grouped by the subsystem or pathway that their identifiers have in BiGG, VMH, KEGG or MetaCyc, so a group may be only a fragment of its pathway.

- NAD + (S)-3-Hydroxybutyryl-CoA <=> NADH + H+ + Acetoacetyl-CoA in the cytosol. (S)-3-Hydroxybutanoyl-CoA:NAD+ oxidoreductase (EC 1.1.1.211, 1.1.1.35), encoded by SL103_RS26175 and SL103_RS11550 and SL103_RS29015 and SL103_RS23785 and SL103_RS24350 and SL103_RS23430.
- 2 Acetyl-CoA <=> CoA + Acetoacetyl-CoA in the cytosol. Acetyl-CoA:acetyl-CoA C-acetyltransferase (EC 2.3.1.9), encoded by (SL103_RS22275 and SL103_RS25690 and SL103_RS28945 and SL103_RS23790 and SL103_RS03885 and SL103_RS26170 and SL103_RS15010 and SL103_RS26125) or (SL103_RS02675 and SL103_RS22275 and SL103_RS25690 and SL103_RS28945 and SL103_RS23790 and SL103_RS03885 and SL103_RS15010 and SL103_RS26125 and SL103_RS07530).
- NADH + H+ + (2E)-Octenoyl-CoA => NAD + Octanoyl-CoA in the cytosol. acyl-CoA dehydrogenase (octanoyl-CoA), encoded by SL103_RS23080.
- NADH + H+ + (2E)-Tetradecenoyl-CoA => NAD + Myristoyl-CoA in the cytosol. acyl-CoA dehydrogenase (tetradecanoyl-CoA), encoded by SL103_RS23080.
- (S)-3-Hydroxybutyryl-CoA <=> (R)-3-Hydroxybutanoyl-CoA in the cytosol. (S)-3-Hydroxybutanoyl-CoA 3-epimerase (EC 5.1.2.3), encoded by SL103_RS26175 and SL103_RS23785.
- (S)-3-Hydroxybutyryl-CoA <=> H2O + Crotonyl-CoA in the cytosol. (S)-3-Hydroxybutanoyl-CoA hydro-lyase (EC 4.2.1.-, 4.2.1.17, 4.2.1.55), encoded by SL103_RS26175 and SL103_RS30120 and SL103_RS13410 and SL103_RS28665 and SL103_RS23330 and SL103_RS02635 and SL103_RS09960 and SL103_RS23690 and SL103_RS26360.
- Crotonyl-CoA + FADH2 => FAD + H+ + Butyryl-CoA in the cytosol. Butanoyl-CoA:oxygen 2-oxidoreductase (EC 1.3.3.6, 1.3.8.1, 1.3.99.-), encoded by SL103_RS05390.

Genes: SL103_RS26175, SL103_RS11550, SL103_RS29015, SL103_RS23785, SL103_RS24350, SL103_RS23430, SL103_RS22275, SL103_RS25690, SL103_RS28945, SL103_RS23790, SL103_RS03885, SL103_RS26170, SL103_RS15010, SL103_RS26125, SL103_RS02675, SL103_RS07530, SL103_RS23080, SL103_RS05390, SL103_RS30120, SL103_RS13410, SL103_RS28665, SL103_RS23330, SL103_RS02635, SL103_RS09960, SL103_RS23690, SL103_RS26360